Cholesterol metabolism in Campylobacter jejuni jejuni 81-176
Subsystem of AGORA 1.03 Campylobacter jejuni jejuni 81-176, a genome-scale metabolic model of Campylobacter jejuni jejuni 81-176. It holds 4 reactions and 3 genes.

reaction | equation | compartment | EC | gene rule | PMID
DMATT: Dimethylallyltranstransferase | Dimethylallyl diphosphate + Isopentenyl diphosphate => Geranyl diphosphate + Diphosphate | cytosol | 2.5.1.1 | (6666666.58933.peg.574 or 6666666.58933.peg.1621) and (6666666.58933.peg.574 or 6666666.58933.peg.1621) and (6666666.58933.peg.574 or 6666666.58933.peg.1621) and (6666666.58933.peg.574 or 6666666.58933.peg.1621) | -
GRTT: Geranyltranstransferase | Geranyl diphosphate + Isopentenyl diphosphate => Farnesyl diphosphate + Diphosphate | cytosol | 2.5.1.10 | (6666666.58933.peg.574 or 6666666.58933.peg.1621) and (6666666.58933.peg.574 or 6666666.58933.peg.1621) and (6666666.58933.peg.574 or 6666666.58933.peg.1621) and (6666666.58933.peg.574 or 6666666.58933.peg.1621) | -
FRTT: Farnesyltranstransferase | Farnesyl diphosphate + Isopentenyl diphosphate => 2-trans,6-trans,10-trans-geranylgeranyl diphosphate(3-) + Diphosphate | cytosol | 2.5.1.29 | (6666666.58933.peg.574 or 6666666.58933.peg.1621) or (6666666.58933.peg.574 or 6666666.58933.peg.1621) | -
FT: Farnesyltranstransferase (Trans, Trans, Cis-Geranylgeranyl Diphosphate-Generating) | Farnesyl diphosphate + Isopentenyl diphosphate => Diphosphate + trans,trans,cis-Geranylgeranyl diphosphate | cytosol | 2.5.1.- | 6666666.58933.peg.843 | -

Genes: 6666666.58933.peg.574, 6666666.58933.peg.1621, 6666666.58933.peg.843